Pathway: Metabolic pathways - Deinococcus peraridilitoris (part 3 of 3)
KEGG pathway dpd01100
Organism: Deinococcus peraridilitoris (Prokaryotes > Bacteria > Deinococcota > Deinococcus)
Projected from a reference pathway through KEGG orthologs, so not all of it need apply to this organism.
Only part of this genome's gene assignments is listed here.

Further reactions
  Acetyl phosphate <=> Acetate. Acetyl phosphate + H2O <=> Acetate + Orthophosphate (R00317, EC 3.6.1.7). Catalysed by acylphosphatase: Deipe_3732.
  Pyruvate <=> Acetyl-CoA. Pyruvate + CoA + NAD+ <=> Acetyl-CoA + CO2 + NADH + H+ (R00209, EC 1.2.1.104). Catalysed by pyruvate dehydrogenase E1 component subunit alpha: Deipe_0855; pyruvate dehydrogenase E1 component subunit beta: Deipe_0857; pyruvate dehydrogenase E1 component: Deipe_2774; dihydrolipoyl dehydrogenase: Deipe_0915, Deipe_1175; pyruvate dehydrogenase E2 component (dihydrolipoyllysine-residue acetyltransferase): Deipe_2773.
  Pyruvate <=> L-Cysteine. L-Cysteine + H2O <=> Hydrogen sulfide + Pyruvate + Ammonia (R00782, EC 4.4.1.13). Catalysed by cysteine-S-conjugate beta-lyase: Deipe_3266.
  L-Cystine <=> Thiocysteine. L-Cystine + H2O <=> Pyruvate + Ammonia + Thiocysteine (R02408, EC 4.4.1.13). Catalysed by cysteine-S-conjugate beta-lyase: Deipe_3266.
  L-Cysteate <=> 3-Sulfopyruvate. L-Cysteate + 2-Oxoglutarate <=> 3-Sulfopyruvate + L-Glutamate (R02433, EC 2.6.1.1). Catalysed by aspartate aminotransferase: Deipe_3013.
  3-Sulfinylpyruvate <=> 3-Sulfino-L-alanine. 3-Sulfino-L-alanine + 2-Oxoglutarate <=> 3-Sulfinylpyruvate + L-Glutamate (R02619, EC 2.6.1.1). Catalysed by aspartate aminotransferase: Deipe_3013.
  Mercaptopyruvate <=> L-Cysteine. L-Cysteine + 2-Oxoglutarate <=> Mercaptopyruvate + Glutamate (R00896, EC 2.6.1.1). Catalysed by aspartate aminotransferase: Deipe_3013.
  Phosphoenolpyruvate <=> Pyruvate. Nucleoside triphosphate + Pyruvate <=> NDP + Phosphoenolpyruvate (R02320, EC 2.7.1.40). Catalysed by pyruvate kinase: Deipe_1943.
  Oxaloacetate <=> L-Aspartate. L-Aspartate + H2O + Oxygen <=> Oxaloacetate + Ammonia + Hydrogen peroxide (R00357, EC 1.4.3.16). Catalysed by L-aspartate oxidase: Deipe_2573.
  2-Oxoglutarate <=> Succinyl-CoA. 2-Oxoglutarate + CoA + NAD+ <=> Succinyl-CoA + CO2 + NADH + H+ (R08549, EC 1.2.1.105). Catalysed by dihydrolipoyl dehydrogenase: Deipe_0915, Deipe_1175; 2-oxoglutarate dehydrogenase E2 component (dihydrolipoamide succinyltransferase): Deipe_0914.
  D-Glutamate <=> D-Glutamine. D-Glutamine + H2O <=> D-Glutamate + Ammonia (R01579, EC 3.5.1.2). Catalysed by phosphoribosylformylglycinamidine synthase subunit PurQ / glutaminase: Deipe_0714.
  2-Hydroxy-6-oxoocta-2,4,7-trienoate <=> 3-Vinylcatechol. 3-Vinylcatechol + Oxygen <=> 2-Hydroxy-6-oxoocta-2,4,7-trienoate (R05404, EC 1.13.11.2). Catalysed by catechol 2,3-dioxygenase: Deipe_1815, Deipe_3516.
  2-Methylpropanoyl-CoA <=> [Dihydrolipoyllysine-residue (2-methylpropanoyl)transferase] S-(2-methylpropanoyl)dihydrolipoyllysine. 2-Methylpropanoyl-CoA + Enzyme N6-(dihydrolipoyl)lysine <=> CoA + [Dihydrolipoyllysine-residue (2-methylpropanoyl)transferase] S-(2-methylpropanoyl)dihydrolipoyllysine (R02662, EC 2.3.1.168). Catalysed by 2-oxoisovalerate dehydrogenase E2 component (dihydrolipoyl transacylase): Deipe_1178.
  L-Phenylalanine <=> Phenethylamine. L-Phenylalanine <=> Phenethylamine + CO2 (R00699, EC 4.1.1.28). Catalysed by aromatic-L-amino-acid/L-tryptophan decarboxylase: Deipe_3248.
  Mandelonitrile <=> Prunasin. Prunasin + H2O <=> Mandelonitrile + D-Glucose (R02558, EC 3.2.1.21). Catalysed by beta-glucosidase: Deipe_1074.
  Prunasin <=> Amygdalin. Prunasin + D-Glucose <=> Amygdalin + H2O (R02985, EC 3.2.1.21). Catalysed by beta-glucosidase: Deipe_1074.
  Quercetin <=> Isoquercitrin. Isoquercitrin + H2O <=> Quercetin + beta-D-Glucose (R13065, EC 3.2.1.21). Catalysed by beta-glucosidase: Deipe_1074.
  GDP <=> GTP. GTP + Pyruvate <=> GDP + Phosphoenolpyruvate (R00430, EC 2.7.1.40). Catalysed by pyruvate kinase: Deipe_1943.
  Xanthosine <=> Xanthine. Xanthosine + Orthophosphate <=> Xanthine + alpha-D-Ribose 1-phosphate (R02297, EC 2.4.2.1). Catalysed by purine-nucleoside phosphorylase: Deipe_0113.
  dGTP <=> Deoxyguanosine. dGTP + H2O <=> Deoxyguanosine + Triphosphate (R01856, EC 3.1.5.1). Catalysed by dGTPase: Deipe_3716.
  Deoxyguanosine <=> Guanine. Deoxyguanosine + Orthophosphate <=> Guanine + 2-Deoxy-D-ribose 1-phosphate (R01969, EC 2.4.2.1). Catalysed by purine-nucleoside phosphorylase: Deipe_0113.
  Adenosine <=> Adenine. Adenosine + Orthophosphate <=> Adenine + alpha-D-Ribose 1-phosphate (R01561, EC 2.4.2.1). Catalysed by purine-nucleoside phosphorylase: Deipe_0113; purine-nucleoside/S-methyl-5'-thioadenosine phosphorylase / adenosine deaminase: Deipe_2153.
  P1,P4-Bis(5'-adenosyl)tetraphosphate <=> ATP. P1,P4-Bis(5'-adenosyl)tetraphosphate + H2O <=> ATP + AMP (R00184, EC 3.6.1.61). Catalysed by diadenosine hexaphosphate hydrolase (ATP-forming): Deipe_3189.
  dATP <=> dADP. dATP + Pyruvate <=> dADP + Phosphoenolpyruvate (R01138, EC 2.7.1.40). Catalysed by pyruvate kinase: Deipe_1943.
  Deoxyadenosine <=> Adenine. Deoxyadenosine + Orthophosphate <=> Adenine + 2-Deoxy-D-ribose 1-phosphate (R02557, EC 2.4.2.1). Catalysed by purine-nucleoside phosphorylase: Deipe_0113.
  dAMP <=> Deoxyadenosine. ATP + Deoxyadenosine <=> ADP + dAMP (R02089, EC 2.7.1.76). Catalysed by deoxyadenosine/deoxycytidine kinase: Deipe_2693.
  Hypoxanthine <=> Adenine. Adenine + H2O <=> Hypoxanthine + Ammonia (R01244, EC 3.5.4.2). Catalysed by adenine deaminase: Deipe_2770.
  Hypoxanthine <=> Deoxyinosine. Deoxyinosine + Orthophosphate <=> Hypoxanthine + 2-Deoxy-D-ribose 1-phosphate (R02748, EC 2.4.2.1). Catalysed by purine-nucleoside phosphorylase: Deipe_0113.
  (S)-2-Methylbutanoyl-CoA <=> [Dihydrolipoyllysine-residue (2-methylpropanoyl)transferase] S-(2-methylbutanoyl)dihydrolipoyllysine. (S)-2-Methylbutanoyl-CoA + Enzyme N6-(dihydrolipoyl)lysine <=> CoA + [Dihydrolipoyllysine-residue (2-methylpropanoyl)transferase] S-(2-methylbutanoyl)dihydrolipoyllysine (R03174, EC 2.3.1.168). Catalysed by 2-oxoisovalerate dehydrogenase E2 component (dihydrolipoyl transacylase): Deipe_1178.
  alpha-D-Glucose <=> D-Fructose (R00878, EC 5.3.1.5). Catalysed by xylose isomerase: Deipe_1237.
  D-Fructose 1-phosphate <=> Glycerone phosphate. D-Fructose 1-phosphate <=> Glycerone phosphate + D-Glyceraldehyde (R02568, EC 4.1.2.13). Catalysed by fructose-bisphosphate aldolase, class II: Deipe_1865.
  alpha-D-Glucose <=> beta-D-Glucose (R01602, EC 5.1.3.3). Catalysed by aldose 1-epimerase: Deipe_1345, Deipe_2769.
  beta-D-Glucose <=> beta-D-Glucose 6-phosphate. ATP + beta-D-Glucose <=> ADP + beta-D-Glucose 6-phosphate (R01600, EC 2.7.1.2). Catalysed by glucokinase: Deipe_0046, Deipe_1327.
  beta-D-Glucose <=> beta-D-Glucose 6-phosphate. Polyphosphate + beta-D-Glucose <=> Polyphosphate + beta-D-Glucose 6-phosphate (R02187, EC 2.7.1.63). Catalysed by polyphosphate glucokinase: Deipe_0954.
  dUDP <=> dUMP. ATP + dUMP <=> ADP + dUDP (R02098, EC 2.7.4.9). Catalysed by dTMP kinase: Deipe_0281.
  Chitobiose <=> N-Acetyl-D-glucosamine. Chitobiose + H2O <=> 2 N-Acetyl-D-glucosamine (R00022, EC 3.2.1.52). Catalysed by beta-N-acetylhexosaminidase: Deipe_1788.
  alpha-D-Ribose 1-phosphate <=> D-Ribose 5-phosphate (R01057, EC 5.4.2.2). Catalysed by phosphoglucomutase: Deipe_0732.
  UMP <=> Uracil. UMP + Diphosphate <=> Uracil + 5-Phospho-alpha-D-ribose 1-diphosphate (R00966, EC 2.4.2.9). Catalysed by uracil phosphoribosyltransferase: Deipe_3205; pyrimidine operon attenuation protein / uracil phosphoribosyltransferase: Deipe_3462.
  myo-Inositol <=> 2,4,6/3,5-Pentahydroxycyclohexanone. myo-Inositol + NAD+ <=> 2,4,6/3,5-Pentahydroxycyclohexanone + NADH + H+ (R01183, EC 1.1.1.18). Catalysed by myo-inositol 2-dehydrogenase / D-chiro-inositol 1-dehydrogenase: Deipe_1305.
  2-Polyprenyl-6-methoxy-1,4-benzoquinone <=> 2-Polyprenyl-3-methyl-6-methoxy-1,4-benzoquinone. 2-Polyprenyl-6-methoxy-1,4-benzoquinone + S-Adenosyl-L-methionine <=> 2-Polyprenyl-3-methyl-6-methoxy-1,4-benzoquinone + S-Adenosyl-L-homocysteine (R08774). Catalysed by demethylmenaquinone methyltransferase / 2-methoxy-6-polyprenyl-1,4-benzoquinol methylase: Deipe_2412.
  meso-2,6-Diaminoheptanedioate <=> UDP-N-acetylmuramoyl-L-alanyl-gamma-D-glutamyl-meso-2,6-diaminopimelate. ATP + UDP-N-acetylmuramoyl-L-alanyl-D-glutamate + meso-2,6-Diaminoheptanedioate <=> ADP + Orthophosphate + UDP-N-acetylmuramoyl-L-alanyl-gamma-D-glutamyl-meso-2,6-diaminopimelate (R02788, EC 6.3.2.13). Catalysed by UDP-N-acetylmuramoyl-L-alanyl-D-glutamate--2,6-diaminopimelate ligase: Deipe_2692.
  UDP-N-acetylmuramoyl-L-alanyl-gamma-D-glutamyl-meso-2,6-diaminopimelate <=> UDP-N-acetylmuramoyl-L-alanyl-D-glutamyl-6-carboxy-L-lysyl-D-alanyl-D-alanine. ATP + UDP-N-acetylmuramoyl-L-alanyl-gamma-D-glutamyl-meso-2,6-diaminopimelate + D-Alanyl-D-alanine <=> ADP + Orthophosphate + UDP-N-acetylmuramoyl-L-alanyl-D-glutamyl-6-carboxy-L-lysyl-D-alanyl-D-alanine (R04617, EC 6.3.2.10). Catalysed by UDP-N-acetylmuramoyl-tripeptide--D-alanyl-D-alanine ligase: Deipe_0192.
  Sucrose <=> D-Glucose + D-Fructose. Sucrose + H2O <=> D-Fructose + D-Glucose (R00801, EC 3.2.1.20). Catalysed by alpha-glucosidase: Deipe_2818.
  alpha,alpha'-Trehalose 6-phosphate <=> alpha,alpha-Trehalose. alpha,alpha'-Trehalose 6-phosphate + H2O <=> alpha,alpha-Trehalose + Orthophosphate (R02778, EC 3.1.3.12). Catalysed by trehalose 6-phosphate phosphatase: Deipe_0606.
  Cellobiose <=> D-Glucose. Cellobiose + H2O <=> 2 D-Glucose (R00306, EC 3.2.1.21). Catalysed by beta-glucosidase: Deipe_1074.
  Cellodextrin <=> Cellobiose. Cellodextrin + (n-2) H2O <=> (n-2) D-Glucose + Cellobiose (R02887, EC 3.2.1.21). Catalysed by beta-glucosidase: Deipe_1074.
  beta-D-Glucoside <=> D-Glucose. beta-D-Glucoside + H2O <=> D-Glucose + ROH (R03527, EC 3.2.1.21). Catalysed by beta-glucosidase: Deipe_1074.
  Formylanthranilate <=> Anthranilate. Formylanthranilate + H2O <=> Formate + Anthranilate (R00988, EC 3.5.1.9). Catalysed by arylformamidase: Deipe_0184.
  Nicotinate D-ribonucleoside <=> Nicotinate. Nicotinate D-ribonucleoside + Orthophosphate <=> Nicotinate + alpha-D-Ribose 1-phosphate + H+ (R02295, EC 2.4.2.1). Catalysed by purine-nucleoside phosphorylase: Deipe_0113.
  dGDP <=> dGTP. dGTP + Pyruvate <=> dGDP + Phosphoenolpyruvate (R01858, EC 2.7.1.40). Catalysed by pyruvate kinase: Deipe_1943.
  L-Alanine <=> Pyruvate. L-Alanine + NAD+ + H2O <=> Pyruvate + Ammonia + NADH + H+ (R00396, EC 1.4.1.1). Catalysed by alanine dehydrogenase: Deipe_0187.
  2,3-Dihydroxytoluene <=> 2-Hydroxy-6-keto-2,4-heptadienoate. 2,3-Dihydroxytoluene + Oxygen <=> 2-Hydroxy-6-keto-2,4-heptadienoate (R04089, EC 1.13.11.2). Catalysed by catechol 2,3-dioxygenase: Deipe_1815, Deipe_3516.
  Formate <=> CO2. Formate + NAD+ <=> H+ + CO2 + NADH (R00519, EC 1.17.1.9). Catalysed by formate dehydrogenase major subunit: Deipe_0105.
  D-Glucono-1,5-lactone <=> beta-D-Glucose. beta-D-Glucose + NAD+ <=> D-Glucono-1,5-lactone + NADH + H+ (R01520, EC 1.1.1.47). Catalysed by glucose 1-dehydrogenase: Deipe_2470.
  D-Glucono-1,5-lactone <=> beta-D-Glucose. beta-D-Glucose + NADP+ <=> D-Glucono-1,5-lactone + NADPH + H+ (R01521, EC 1.1.1.47). Catalysed by glucose 1-dehydrogenase: Deipe_2470.
  D-Gluconic acid <=> 6-Phospho-D-gluconate. ATP + D-Gluconic acid <=> ADP + 6-Phospho-D-gluconate (R01737, EC 2.7.1.12). Catalysed by gluconokinase: Deipe_2534.
  O-Phospho-L-serine <=> L-Cysteine. O-Phospho-L-serine + Hydrogen sulfide <=> L-Cysteine + Orthophosphate (R07274, EC 2.5.1.47). Catalysed by cysteine synthase: Deipe_3273.
  Tryptamine <=> Indole-3-acetaldehyde. Tryptamine + H2O + Oxygen <=> Indole-3-acetaldehyde + Ammonia + Hydrogen peroxide (R02173, EC 1.4.3.4). Catalysed by monoamine oxidase: Deipe_2220.
  3-Oxopimeloyl-CoA <=> Glutaryl-CoA. 3-Oxopimeloyl-CoA + CoA <=> Glutaryl-CoA + Acetyl-CoA (R05586, EC 2.3.1.16). Catalysed by acetyl-CoA acyltransferase: Deipe_3798.
  (S)-Ureidoglycine <=> (S)-Ureidoglycolate. (S)-Ureidoglycine + H2O <=> (S)-Ureidoglycolate + Ammonia (R05554, EC 3.5.3.26). Catalysed by (S)-ureidoglycine aminohydrolase: Deipe_0148.
  HCO3- <=> CO2. HCO3- + H+ <=> CO2 + H2O (R10092, EC 4.2.1.1). Catalysed by carbonic anhydrase: Deipe_2568.
  Starch <=> Dextrin. Starch <=> Dextrin + Maltose (R02112, EC 3.2.1.1, 3.2.1.133). Catalysed by cyclomaltodextrinase / maltogenic alpha-amylase / neopullulanase: Deipe_0021; maltose alpha-D-glucosyltransferase / alpha-amylase: Deipe_3742.
  Cyclomaltodextrin <=> Maltodextrin. Cyclomaltodextrin + H2O <=> Maltodextrin (R03122, EC 3.2.1.54). Catalysed by cyclomaltodextrinase / maltogenic alpha-amylase / neopullulanase: Deipe_0021.
  Maltodextrin <=> Maltose. Maltodextrin + H2O <=> Maltose (R11262, EC 3.2.1.1, 3.2.1.133). Catalysed by cyclomaltodextrinase / maltogenic alpha-amylase / neopullulanase: Deipe_0021; maltose alpha-D-glucosyltransferase / alpha-amylase: Deipe_3742.
  Maltose <=> D-Glucose. Maltose + H2O <=> 2 D-Glucose (R00028, EC 3.2.1.20). Catalysed by alpha-glucosidase: Deipe_2818.
  Maltose <=> alpha,alpha-Trehalose (R01557, EC 5.4.99.16). Catalysed by maltose alpha-D-glucosyltransferase / alpha-amylase: Deipe_3742.
  Maltose <=> D-Glucose. Amylose + n D-Glucose <=> n Maltose (R05196, EC 2.4.1.25). Catalysed by 4-alpha-glucanotransferase: Deipe_3548.
  Naringenin <=> Naringenin 7-O-beta-D-glucoside. Naringenin 7-O-beta-D-glucoside + H2O <=> Naringenin + beta-D-Glucose (R13081, EC 3.2.1.21). Catalysed by beta-glucosidase: Deipe_1074.
  Tyramine <=> 4-Hydroxyphenylacetaldehyde. Tyramine + H2O + Oxygen <=> 4-Hydroxyphenylacetaldehyde + Ammonia + Hydrogen peroxide (R02382, EC 1.4.3.4). Catalysed by monoamine oxidase: Deipe_2220.
  (S)-4-Hydroxymandelonitrile <=> Dhurrin. Dhurrin + H2O <=> (S)-4-Hydroxymandelonitrile + beta-D-Glucose (R10035, EC 3.2.1.21). Catalysed by beta-glucosidase: Deipe_1074.
  (GalNAc)2 (GlcA)1 (S)2 <=> DWA-2. G12336 + H2O <=> DWA-2 + N-Acetylgalactosamine 4-sulfate (R07825, EC 3.2.1.35). Catalysed by hyaluronoglucosaminidase: Deipe_0032.
  Dopamine <=> 3,4-Dihydroxyphenylacetaldehyde. Dopamine + H2O + Oxygen <=> 3,4-Dihydroxyphenylacetaldehyde + Ammonia + Hydrogen peroxide (R04300, EC 1.4.3.4). Catalysed by monoamine oxidase: Deipe_2220.
  3-Methoxytyramine <=> 3-Methoxy-4-hydroxyphenylacetaldehyde. 3-Methoxytyramine + H2O + Oxygen <=> 3-Methoxy-4-hydroxyphenylacetaldehyde + Hydrogen peroxide + Ammonia (R04890, EC 1.4.3.4). Catalysed by monoamine oxidase: Deipe_2220.
  Propanoate <=> Propanoyl-CoA. ATP + Propanoate + CoA <=> AMP + Diphosphate + Propanoyl-CoA (R00925, EC 6.2.1.1). Catalysed by acetyl-CoA synthetase: Deipe_0947.
  D-Tagatose 6-phosphate <=> D-Tagatose 1,6-bisphosphate. D-Tagatose 6-phosphate + ATP <=> D-Tagatose 1,6-bisphosphate + ADP (R03236, EC 2.7.1.11). Catalysed by 6-phosphofructokinase 1: Deipe_1876; 6-phosphofructokinase 2: Deipe_0700.
  D-Tagatose 1,6-bisphosphate <=> D-Glyceraldehyde 3-phosphate. D-Tagatose 1,6-bisphosphate <=> Glycerone phosphate + D-Glyceraldehyde 3-phosphate (R01069, EC 4.1.2.40). Catalysed by tagatose 1,6-diphosphate aldolase GatY/KbaY: Deipe_0037.
  D-Tagatose 6-phosphate <=> D-Tagatose 1,6-bisphosphate. CTP + D-Tagatose 6-phosphate <=> CDP + D-Tagatose 1,6-bisphosphate (R03237, EC 2.7.1.11). Catalysed by 6-phosphofructokinase 1: Deipe_1876; 6-phosphofructokinase 2: Deipe_0700.
  D-Tagatose 6-phosphate <=> D-Tagatose 1,6-bisphosphate. UTP + D-Tagatose 6-phosphate <=> UDP + D-Tagatose 1,6-bisphosphate (R03238, EC 2.7.1.11). Catalysed by 6-phosphofructokinase 1: Deipe_1876; 6-phosphofructokinase 2: Deipe_0700.
  D-Tagatose 6-phosphate <=> D-Tagatose 1,6-bisphosphate. ITP + D-Tagatose 6-phosphate <=> IDP + D-Tagatose 1,6-bisphosphate (R03239, EC 2.7.1.11). Catalysed by 6-phosphofructokinase 1: Deipe_1876; 6-phosphofructokinase 2: Deipe_0700.
  N1-[(S)-3-amino-3-carboxypropyl]agmatine <=> N1-(3-Aminopropyl)agmatine. N1-[(S)-3-amino-3-carboxypropyl]agmatine <=> N1-(3-Aminopropyl)agmatine + CO2 (R13284, EC 4.1.1.127). Catalysed by carboxyaminopropylagmatine decarboxylase: Deipe_3602.
  5-Hydroxy-N-formylkynurenine <=> 5-Hydroxykynurenine. 5-Hydroxy-N-formylkynurenine + H2O <=> 5-Hydroxykynurenine + Formate (R04911, EC 3.5.1.9). Catalysed by arylformamidase: Deipe_0184.
  L-Noradrenaline <=> 3,4-Dihydroxymandelaldehyde. L-Noradrenaline + H2O + Oxygen <=> 3,4-Dihydroxymandelaldehyde + Ammonia + Hydrogen peroxide (R02532, EC 1.4.3.4). Catalysed by monoamine oxidase: Deipe_2220.
  3,4-Dihydroxymandelaldehyde <=> L-Adrenaline. L-Adrenaline + H2O + Oxygen <=> 3,4-Dihydroxymandelaldehyde + Methylamine + Hydrogen peroxide (R02919, EC 1.4.3.4). Catalysed by monoamine oxidase: Deipe_2220.
  L-Metanephrine <=> 3-Methoxy-4-hydroxyphenylglycolaldehyde. L-Metanephrine + H2O + Oxygen <=> 3-Methoxy-4-hydroxyphenylglycolaldehyde + Hydrogen peroxide + Methylamine (R04894, EC 1.4.3.4). Catalysed by monoamine oxidase: Deipe_2220.
  L-Normetanephrine <=> 3-Methoxy-4-hydroxyphenylglycolaldehyde. L-Normetanephrine + H2O + Oxygen <=> 3-Methoxy-4-hydroxyphenylglycolaldehyde + Ammonia + Hydrogen peroxide (R04893, EC 1.4.3.4). Catalysed by monoamine oxidase: Deipe_2220.
  Creatinine <=> Creatine. Creatinine + H2O <=> Creatine (R01884, EC 3.5.2.10). Catalysed by creatinine amidohydrolase: Deipe_3404.
  L-Glutamate 5-semialdehyde <=> L-Glutamate. L-Glutamate 5-semialdehyde + NAD+ + H2O <=> L-Glutamate + NADH + H+ (R00245, EC 1.2.1.88). Catalysed by 1-pyrroline-5-carboxylate dehydrogenase: Deipe_2789, Deipe_3650.
  Raffinose <=> Sucrose. Raffinose + H2O <=> D-Galactose + Sucrose (R01103, EC 3.2.1.22). Catalysed by alpha-galactosidase: Deipe_0042.
  Melibiose <=> D-Glucose. Melibiose + H2O <=> D-Galactose + D-Glucose (R01101, EC 3.2.1.22). Catalysed by alpha-galactosidase: Deipe_0042.
  D-Gal alpha 1->6D-Gal alpha 1->6D-Glucose <=> D-Galactose. D-Gal alpha 1->6D-Gal alpha 1->6D-Glucose + H2O <=> D-Galactose + Melibiose (R05549, EC 3.2.1.22). Catalysed by alpha-galactosidase: Deipe_0042.
  Raffinose <=> Stachyose. Stachyose + H2O <=> Raffinose + D-Galactose (R03634, EC 3.2.1.22). Catalysed by alpha-galactosidase: Deipe_0042.
  sn-Glycerol 3-phosphate <=> Glycerol. ATP + Glycerol <=> ADP + sn-Glycerol 3-phosphate (R00847, EC 2.7.1.30). Catalysed by glycerol kinase: Deipe_2528.
  N-Acetyl-D-glucosamine 6-phosphate <=> D-Glucosamine 6-phosphate. N-Acetyl-D-glucosamine 6-phosphate + H2O <=> D-Glucosamine 6-phosphate + Acetate (R02059, EC 3.5.1.25). Catalysed by N-acetylglucosamine-6-phosphate deacetylase: Deipe_0055, Deipe_2661.
  Lactosylceramide <=> Globotriaosylceramide. H2O + Globotriaosylceramide <=> D-Galactose + Lactosylceramide (R05961, EC 3.2.1.22). Catalysed by alpha-galactosidase: Deipe_0042.
  Phosphatidylglycerophosphate <=> Phosphatidylglycerol. Phosphatidylglycerophosphate + H2O <=> Phosphatidylglycerol + Orthophosphate (R02029, EC 3.1.3.27). Catalysed by phosphatidylglycerophosphatase: Deipe_2152.
  D-Glucose 6-phosphate <=> D-Glucose. ATP + D-Glucose <=> ADP + D-Glucose 6-phosphate (R00299, EC 2.7.1.2). Catalysed by glucokinase: Deipe_0046, Deipe_1327.
  D-Glucose 6-phosphate <=> D-Fructose 6-phosphate (R00771, EC 5.3.1.9). Catalysed by glucose-6-phosphate isomerase: Deipe_0315.
  Glutathione <=> Cys-Gly. Glutathione + H2O <=> Cys-Gly + L-Glutamate (R00494, EC 3.4.19.13). Catalysed by gamma-glutamyltranspeptidase / glutathione hydrolase: Deipe_1293.
  Glutathione <=> (5-L-Glutamyl)-L-amino acid. Glutathione + L-Amino acid <=> Cys-Gly + (5-L-Glutamyl)-L-amino acid (R01262, EC 2.3.2.2). Catalysed by gamma-glutamyltranspeptidase / glutathione hydrolase: Deipe_1293.
  R-S-Glutathione <=> R-S-Cysteinylglycine. R-S-Glutathione + H2O <=> R-S-Cysteinylglycine + L-Glutamate (R03916, EC 2.3.2.2). Catalysed by gamma-glutamyltranspeptidase / glutathione hydrolase: Deipe_1293.
  (R)-Malate <=> Pyruvate. (R)-Malate + NAD+ <=> Pyruvate + CO2 + NADH + H+ (R00215, EC 1.1.1.83). Catalysed by tartrate dehydrogenase/decarboxylase / D-malate dehydrogenase: Deipe_0861.
  4-Hydroxy-2-oxoglutarate <=> Glyoxylate. 4-Hydroxy-2-oxoglutarate <=> Pyruvate + Glyoxylate (R00470, EC 4.1.3.42). Catalysed by 2-dehydro-3-deoxyphosphogluconate aldolase / (4S)-4-hydroxy-2-oxoglutarate aldolase: Deipe_4099.
  L-Asparagine <=> L-Aspartate. L-Asparagine + H2O <=> L-Aspartate + Ammonia (R00485, EC 3.5.1.1). Catalysed by L-asparaginase: Deipe_1590; L-asparaginase / beta-aspartyl-peptidase: Deipe_1282.
  ITP <=> IDP. ATP + IDP <=> ADP + ITP (R00722, EC 2.7.4.6). Catalysed by nucleoside-diphosphate kinase: Deipe_3014.
  1,4-beta-D-Xylan <=> D-Xylose. D-Xylose + 1,4-beta-D-Xylan <=> 1,4-beta-D-Xylan + H2O (R01433, EC 3.2.1.37). Catalysed by xylan 1,4-beta-xylosidase: Deipe_1735.
  2-Dehydro-3-deoxy-D-xylonate <=> 2,5-Dioxopentanoate. 2-Dehydro-3-deoxy-D-xylonate <=> 2,5-Dioxopentanoate + H2O (R09186, EC 4.2.1.141). Catalysed by 2-dehydro-3-deoxy-D-arabinonate dehydratase: Deipe_4109.
  D-Xylose <=> D-Xylulose (R01432, EC 5.3.1.5). Catalysed by xylose isomerase: Deipe_1237.
  Deoxycytidine <=> dCMP. ATP + Deoxycytidine <=> ADP + dCMP (R01666, EC 2.7.1.74). Catalysed by deoxyadenosine/deoxycytidine kinase: Deipe_2693.
  Butanoylphosphate <=> Butanoic acid. ATP + Butanoic acid <=> ADP + Butanoylphosphate (R01688, EC 2.7.2.7). Catalysed by butyrate kinase: Deipe_0328.
  O-Acetyl-L-homoserine <=> L-Homoserine. Acetyl-CoA + L-Homoserine <=> CoA + O-Acetyl-L-homoserine (R01776, EC 2.3.1.31). Catalysed by homoserine O-acetyltransferase/O-succinyltransferase: Deipe_2020.
  N-Methylhistamine <=> Methylimidazole acetaldehyde. N-Methylhistamine + H2O + Oxygen <=> Methylimidazole acetaldehyde + Ammonia + Hydrogen peroxide (R04674, EC 1.4.3.4). Catalysed by monoamine oxidase: Deipe_2220.
  Nicotinamide-beta-riboside <=> Nicotinamide. Nicotinamide-beta-riboside + Orthophosphate <=> Nicotinamide + alpha-D-Ribose 1-phosphate (R02294, EC 2.4.2.1). Catalysed by purine-nucleoside phosphorylase: Deipe_0113.
  Deoxyuridine <=> Uracil. Deoxyuridine + Orthophosphate <=> Uracil + 2-Deoxy-D-ribose 1-phosphate (R02484, EC 2.4.2.1). Catalysed by purine-nucleoside phosphorylase: Deipe_0113.
  beta-D-Fructose 6-phosphate <=> alpha-D-Glucose 6-phosphate. alpha-D-Glucose 6-phosphate <=> beta-D-Fructose 6-phosphate (R02740, EC 5.3.1.9). Catalysed by glucose-6-phosphate isomerase: Deipe_0315.
  3-Oxoacyl-[acyl-carrier protein] <=> (3R)-3-Hydroxyacyl-[acyl-carrier protein]. (3R)-3-Hydroxyacyl-[acyl-carrier protein] + NADP+ <=> 3-Oxoacyl-[acyl-carrier protein] + NADPH + H+ (R02767, EC 1.1.1.100). Catalysed by 3-oxoacyl-[acyl-carrier protein] reductase: Deipe_3226.
  (3R)-3-Hydroxyacyl-[acyl-carrier protein] <=> trans-2,3-Dehydroacyl-[acyl-carrier protein]. (3R)-3-Hydroxyacyl-[acyl-carrier protein] <=> trans-2,3-Dehydroacyl-[acyl-carrier protein] + H2O (R10208, EC 4.2.1.59). Catalysed by 3-hydroxyacyl-[acyl-carrier-protein] dehydratase: Deipe_1763.
  UDP-N-acetylmuramoyl-L-alanyl-gamma-D-glutamyl-L-lysine <=> UDPMurNAc(oyl-L-Ala-D-gamma-Glu-L-Lys-D-Ala-D-Ala). ATP + UDP-N-acetylmuramoyl-L-alanyl-gamma-D-glutamyl-L-lysine + D-Alanyl-D-alanine <=> ADP + Orthophosphate + UDPMurNAc(oyl-L-Ala-D-gamma-Glu-L-Lys-D-Ala-D-Ala) (R04573, EC 6.3.2.10). Catalysed by UDP-N-acetylmuramoyl-tripeptide--D-alanyl-D-alanine ligase: Deipe_0192.
  5-Hydroxyindoleacetaldehyde <=> Serotonin. Serotonin + H2O + Oxygen <=> 5-Hydroxyindoleacetaldehyde + Ammonia + Hydrogen peroxide (R02908, EC 1.4.3.4). Catalysed by monoamine oxidase: Deipe_2220.
  2-Carboxy-2,5-dihydro-5-oxofuran-2-acetate <=> 2-Oxo-2,3-dihydrofuran-5-acetate. 2-Carboxy-2,5-dihydro-5-oxofuran-2-acetate <=> 2-Oxo-2,3-dihydrofuran-5-acetate + CO2 (R03470, EC 4.1.1.44). Catalysed by 4-carboxymuconolactone decarboxylase: Deipe_0317.
  2',3'-Cyclic AMP <=> 3'-AMP. 2',3'-Cyclic AMP + H2O <=> 3'-AMP (R03537, EC 3.1.4.16). Catalysed by 2',3'-cyclic-nucleotide 2'-phosphodiesterase / phosphoenolpyruvate phosphatase: Deipe_3320.
  2',3'-Cyclic UMP <=> 3'-UMP. 2',3'-Cyclic UMP + H2O <=> 3'-UMP (R03538, EC 3.1.4.16). Catalysed by 2',3'-cyclic-nucleotide 2'-phosphodiesterase / phosphoenolpyruvate phosphatase: Deipe_3320.
  Carbamate <=> Carbamoyl phosphate. ATP + Carbamate <=> ADP + Carbamoyl phosphate (R01395, EC 6.3.5.5). Catalysed by carbamoyl-phosphate synthase large subunit: Deipe_2924; carbamoyl-phosphate synthase small subunit: Deipe_2931.
  Glutaminyl-tRNA <=> L-Glutamine. ATP + L-Glutamine + tRNA(Gln) <=> AMP + Diphosphate + Glutaminyl-tRNA (R03652, EC 6.1.1.18). Catalysed by glutaminyl-tRNA synthetase: Deipe_2713.
  Aminoacetone <=> Methylglyoxal. Aminoacetone + H2O + Oxygen <=> Methylglyoxal + Ammonia + Hydrogen peroxide (R02529, EC 1.4.3.4). Catalysed by monoamine oxidase: Deipe_2220.
  Glutaminyl-tRNA <=> L-Glutamyl-tRNA(Gln). Glutaminyl-tRNA + L-Glutamate + Orthophosphate + ADP <=> L-Glutamyl-tRNA(Gln) + L-Glutamine + ATP + H2O (R03905, EC 6.3.5.7). Catalysed by aspartyl-tRNA(Asn)/glutamyl-tRNA(Gln) amidotransferase subunit B: Deipe_1867.
  2',3'-Cyclic CMP <=> 3'-CMP. 2',3'-Cyclic CMP + H2O <=> 3'-CMP (R03929, EC 3.1.4.16). Catalysed by 2',3'-cyclic-nucleotide 2'-phosphodiesterase / phosphoenolpyruvate phosphatase: Deipe_3320.
  alpha-D-Galactosyl-(1->4)-beta-D-galactosyl-(1->4)-beta-D-glucosyl-(1<->1)-ceramide <=> Lactosylceramide. alpha-D-Galactosyl-(1->4)-beta-D-galactosyl-(1->4)-beta-D-glucosyl-(1<->1)-ceramide + H2O <=> D-Galactose + Lactosylceramide (R03618, EC 3.2.1.22). Catalysed by alpha-galactosidase: Deipe_0042.
  5-Hydroxykynurenamine <=> 4,6-Dihydroxyquinoline. 5-Hydroxykynurenamine + H2O + Oxygen <=> 4,6-Dihydroxyquinoline + Ammonia + Hydrogen peroxide + H2O (R04908, EC 1.4.3.4). Catalysed by monoamine oxidase: Deipe_2220.
  5-Hydroxykynurenamine <=> 5-Hydroxykynurenine. 5-Hydroxykynurenamine + CO2 <=> 5-Hydroxykynurenine (R04909, EC 4.1.1.28). Catalysed by aromatic-L-amino-acid/L-tryptophan decarboxylase: Deipe_3248.
  L-Selenocystathionine <=> Selenohomocysteine. L-Selenocystathionine + H2O <=> Selenohomocysteine + Ammonia + Pyruvate (R04941, EC 4.4.1.13). Catalysed by cysteine-S-conjugate beta-lyase: Deipe_3266.
  L-Selenomethionine <=> Selenomethionyl-tRNA(Met). ATP + L-Selenomethionine + tRNA(Met) <=> AMP + Diphosphate + Selenomethionyl-tRNA(Met) (R04773, EC 6.1.1.10). Catalysed by methionyl-tRNA synthetase: Deipe_0094.
  2',3'-Cyclic GMP <=> Guanosine 3'-phosphate. 2',3'-Cyclic GMP + H2O <=> Guanosine 3'-phosphate (R05135, EC 3.1.4.16). Catalysed by 2',3'-cyclic-nucleotide 2'-phosphodiesterase / phosphoenolpyruvate phosphatase: Deipe_3320.
  Adipyl-CoA <=> 5-Carboxy-2-pentenoyl-CoA. Adipyl-CoA + FAD <=> 5-Carboxy-2-pentenoyl-CoA + FADH2 (R06943, EC 1.3.99.-). Catalysed by acyl-CoA dehydrogenase: Deipe_1212.
  4-Chlorocatechol <=> 5-Chloro-2-hydroxymuconic semialdehyde. 4-Chlorocatechol + Oxygen <=> 5-Chloro-2-hydroxymuconic semialdehyde (R05406, EC 1.13.11.2). Catalysed by catechol 2,3-dioxygenase: Deipe_1815, Deipe_3516.
  (R,R)-Tartaric acid <=> 2-Hydroxy-3-oxosuccinate. (R,R)-Tartaric acid + NAD+ <=> 2-Hydroxy-3-oxosuccinate + NADH + H+ (R06180, EC 1.1.1.93). Catalysed by tartrate dehydrogenase/decarboxylase / D-malate dehydrogenase: Deipe_0861.
  1D-chiro-Inositol <=> 1-Keto-D-chiro-inositol. 1D-chiro-Inositol + NAD+ <=> 1-Keto-D-chiro-inositol + NADH + H+ (R09951, EC 1.1.1.369). Catalysed by myo-inositol 2-dehydrogenase / D-chiro-inositol 1-dehydrogenase: Deipe_1305.
  Linamarin <=> Acetone cyanohydrin. Linamarin + H2O <=> Acetone cyanohydrin + beta-D-Glucose (R10040, EC 3.2.1.21). Catalysed by beta-glucosidase: Deipe_1074.
  Oxamate <=> Oxalate. Oxamate + H2O <=> Oxalate + Ammonia (R11617, EC 3.5.1.126). Catalysed by oxamate amidohydrolase: Deipe_0992.
  Daidzin <=> Daidzein. Daidzin + H2O <=> Daidzein + beta-D-Glucose (R13051, EC 3.2.1.21). Catalysed by beta-glucosidase: Deipe_1074.
  Acyl-[acyl-carrier protein] + Malonyl-[acyl-carrier protein] <=> 3-Oxoacyl-[acyl-carrier protein] + CO2 + Acyl-carrier protein (R02768, EC 2.3.1.179). Catalysed by 3-oxoacyl-[acyl-carrier-protein] synthase II: Deipe_1099.

Other genes on the map
  Deipe_2359: archaeal/vacuolar-type H+-ATPase subunit B [K02118]
  Deipe_2360: H(+)-transporting ATP synthase, vacuolar type, subunit D [K02120]

Modules complete in this genome
  Valine/isoleucine biosynthesis, pyruvate => valine / 2-oxobutanoate => isoleucine (M00019)
  Tryptophan biosynthesis, chorismate => tryptophan (M00023)
  Histidine biosynthesis, PRPP => histidine (M00026)
  Lysine biosynthesis, mediated by LysW, 2-aminoadipate => lysine (M00031)
  De novo purine biosynthesis, PRPP + glutamine => IMP (M00048)
  Adenine ribonucleotide biosynthesis, IMP => ADP,ATP (M00049)
  NADH:quinone oxidoreductase, prokaryotes (M00144)
  Succinate dehydrogenase, prokaryotes (M00149)
  Citrate cycle, first carbon oxidation, oxaloacetate => 2-oxoglutarate (M00010)
  Citrate cycle, second carbon oxidation, 2-oxoglutarate => oxaloacetate (M00011)
  Glyoxylate cycle (M00012)
  Glycolysis, core module involving three-carbon compounds (M00002)
  Gluconeogenesis, oxaloacetate => fructose-6P (M00003)
  Glycolysis (Embden-Meyerhof pathway), glucose => pyruvate (M00001)
  Pentose phosphate pathway, non-oxidative phase, fructose-6P => ribose-5P (M00007)
  Coenzyme A biosynthesis, pantothenate => CoA (M00120)
  Cobalamin biosynthesis, cobyrinate a,c-diamide => cobalamin (M00122)
  C5 isoprenoid biosynthesis, non-mevalonate pathway (M00096)
  Galactose degradation, Leloir pathway, galactose => alpha-D-glucose-1P (M00632)
  UDP-Gal biosynthesis, Gal => UDP-Gal (M00554)
  Trehalose biosynthesis, D-glucose-1P => trehalose (M00565)
  Isoleucine biosynthesis, threonine => 2-oxobutanoate => isoleucine (M00570)
  Fatty acid biosynthesis, elongation (M00083)
  Pyruvate oxidation, pyruvate => acetyl-CoA (M00307)
  Glycogen degradation, glycogen => glucose-6P (M00855)
  Glycogen biosynthesis, glucose-1P => glycogen/starch (M00854)
  UDP-GlcNAc biosynthesis, prokaryotes, Fru-6P => UDP-GlcNAc (M00909)
  UDP-MurNAc biosynthesis, Fru-6P => UDP-MurNAc (M00995)

Related pathways
  Glycolysis / Gluconeogenesis; Citrate cycle (TCA cycle); Pentose phosphate pathway; Pentose and glucuronate interconversions; Fructose and mannose metabolism; Galactose metabolism; Ascorbate and aldarate metabolism; Fatty acid biosynthesis; Fatty acid degradation; Ubiquinone and other terpenoid-quinone biosynthesis; Oxidative phosphorylation; Arginine biosynthesis; Purine metabolism; Pyrimidine metabolism; Alanine, aspartate and glutamate metabolism; Glycine, serine and threonine metabolism; Monobactam biosynthesis; Cysteine and methionine metabolism; Valine, leucine and isoleucine degradation; Valine, leucine and isoleucine biosynthesis; Lysine biosynthesis; Lysine degradation; Penicillin and cephalosporin biosynthesis; Arginine and proline metabolism; Carbapenem biosynthesis; Histidine metabolism; Tyrosine metabolism; Phenylalanine metabolism; Chlorocyclohexane and chlorobenzene degradation; Benzoate degradation; Tryptophan metabolism; Phenylalanine, tyrosine and tryptophan biosynthesis; Novobiocin biosynthesis; beta-Alanine metabolism; Taurine and hypotaurine metabolism; Selenocompound metabolism; Cyanoamino acid metabolism; D-Amino acid metabolism; Glutathione metabolism; Starch and sucrose metabolism; Other glycan degradation; Amino sugar and nucleotide sugar metabolism; Streptomycin biosynthesis; Polyketide sugar unit biosynthesis; Acarbose and validamycin biosynthesis; Lipopolysaccharide biosynthesis; O-Antigen nucleotide sugar biosynthesis; O-Antigen repeat unit biosynthesis; Exopolysaccharide biosynthesis; Peptidoglycan biosynthesis; Teichoic acid biosynthesis; Glycerolipid metabolism; Inositol phosphate metabolism; Glycerophospholipid metabolism; alpha-Linolenic acid metabolism; Sphingolipid metabolism; Pyruvate metabolism; Xylene degradation; Aminobenzoate degradation; Glyoxylate and dicarboxylate metabolism; Nitrotoluene degradation; Propanoate metabolism; Styrene degradation; Butanoate metabolism; C5-Branched dibasic acid metabolism; One carbon pool by folate; Methane metabolism; Carbon fixation by Calvin cycle; Other carbon fixation pathways; Thiamine metabolism; Riboflavin metabolism; Vitamin B6 metabolism; Nicotinate and nicotinamide metabolism; Pantothenate and CoA biosynthesis; Biotin metabolism; Lipoic acid metabolism; Folate biosynthesis; Porphyrin metabolism; Terpenoid backbone biosynthesis; Carotenoid biosynthesis; Pinene, camphor and geraniol degradation; Nitrogen metabolism; Sulfur metabolism; Degradation of flavonoids; Biosynthesis of various plant secondary metabolites; Biosynthesis of unsaturated fatty acids
